Pathway: Teichoic acid biosynthesis - Paenibacillus sp. CAA11
KEGG pathway pacl00552
Organism: Paenibacillus sp. CAA11 (Prokaryotes > Bacteria > Bacilli > Paenibacillus)
Genes are placed on KEGG's reference pathway by orthology. The organism may not use every step.
Only part of this genome's gene assignments is listed here.
Class: Metabolism > Glycan biosynthesis and metabolism

[Reactions]
di-trans,poly-cis-Undecaprenyl diphosphate => di-trans,poly-cis-Undecaprenyl phosphate. di-trans,poly-cis-Undecaprenyl diphosphate + H2O <=> di-trans,poly-cis-Undecaprenyl phosphate + Orthophosphate (R05627, EC 3.6.1.27). Catalysed by undecaprenyl-diphosphatase: DCC85_07215; undecaprenyl-diphosphatase: DCC85_10590.

[Other genes on the map]
DCC85_21030: LytR family transcriptional regulator [K01005; EC 2.7.8.-]
